A KEGG organism pathway
Organism: Candidatus Nitrohelix vancouverensis (Prokaryotes > Bacteria > Nitrospinota > Nitrohelix)
The steps and any description are KEGG's general ones. This genome's genes are matched to them by orthology.
Only part of this genome's gene assignments is listed here.

## Reaction sequence 1
(1) Pyruvate => (S)-2-Acetolactate. (S)-2-Acetolactate + CO2 <=> 2 Pyruvate (R00226, EC 2.2.1.6). Catalysed by acetolactate synthase I/III small subunit: ilvN (G3M78_12350).
(2) (S)-2-Acetolactate <=> 3-Hydroxy-3-methyl-2-oxobutanoic acid (R05071, EC 1.1.1.86). Catalysed by ketol-acid reductoisomerase: ilvC (G3M78_12355).
(3) 3-Hydroxy-3-methyl-2-oxobutanoic acid => (R)-2,3-Dihydroxy-3-methylbutanoate. (R)-2,3-Dihydroxy-3-methylbutanoate + NADP+ <=> 3-Hydroxy-3-methyl-2-oxobutanoic acid + NADPH + H+ (R04440, EC 1.1.1.86). Catalysed by ketol-acid reductoisomerase: ilvC.
- Alternative to steps 2-3: (S)-2-Acetolactate => (R)-2,3-Dihydroxy-3-methylbutanoate. (R)-2,3-Dihydroxy-3-methylbutanoate + NADP+ <=> (S)-2-Acetolactate + NADPH + H+ (R04439, EC 1.1.1.86). Catalysed by ketol-acid reductoisomerase: ilvC.
(4) (R)-2,3-Dihydroxy-3-methylbutanoate => 3-Methyl-2-oxobutanoic acid. (R)-2,3-Dihydroxy-3-methylbutanoate <=> 3-Methyl-2-oxobutanoic acid + H2O (R04441, EC 4.2.1.9). Catalysed by dihydroxy-acid dehydratase: ilvD (G3M78_13090).
(5) 3-Methyl-2-oxobutanoic acid <=> L-Valine. L-Valine + 2-Oxoglutarate <=> 3-Methyl-2-oxobutanoic acid + L-Glutamate (R01214, EC 2.6.1.42). Catalysed by branched-chain amino acid aminotransferase: G3M78_11025.
(6) New starting compound: 2-Oxobutanoate => (S)-2-Aceto-2-hydroxybutanoate. Pyruvate + 2-Oxobutanoate <=> (S)-2-Aceto-2-hydroxybutanoate + CO2 (R08648, EC 2.2.1.6). Catalysed by acetolactate synthase I/III small subunit: ilvN.
(7) (S)-2-Aceto-2-hydroxybutanoate <=> (R)-3-Hydroxy-3-methyl-2-oxopentanoate (R05069, EC 1.1.1.86). Catalysed by ketol-acid reductoisomerase: ilvC.
(8) (R)-3-Hydroxy-3-methyl-2-oxopentanoate => (R)-2,3-Dihydroxy-3-methylpentanoate. (R)-2,3-Dihydroxy-3-methylpentanoate + NADP+ <=> (R)-3-Hydroxy-3-methyl-2-oxopentanoate + NADPH + H+ (R05068, EC 1.1.1.86). Catalysed by ketol-acid reductoisomerase: ilvC.
(9) (R)-2,3-Dihydroxy-3-methylpentanoate => (S)-3-Methyl-2-oxopentanoic acid. (R)-2,3-Dihydroxy-3-methylpentanoate <=> (S)-3-Methyl-2-oxopentanoic acid + H2O (R05070, EC 4.2.1.9). Catalysed by dihydroxy-acid dehydratase: ilvD.
(10) (S)-3-Methyl-2-oxopentanoic acid <=> L-Isoleucine. L-Isoleucine + 2-Oxoglutarate <=> (S)-3-Methyl-2-oxopentanoic acid + L-Glutamate (R02199, EC 2.6.1.42). Catalysed by branched-chain amino acid aminotransferase: G3M78_11025.

## Reaction sequence 2 (genes listed for only part of it)
(1) L-Glutamate => N-Acetyl-L-glutamate. Acetyl-CoA + L-Glutamate <=> CoA + N-Acetyl-L-glutamate (R00259, EC 2.3.1.1). Catalysed by glutamate N-acetyltransferase / amino-acid N-acetyltransferase: argJ (G3M78_00205).
(2) N-Acetyl-L-glutamate => N-Acetyl-L-glutamate 5-phosphate. ATP + N-Acetyl-L-glutamate <=> ADP + N-Acetyl-L-glutamate 5-phosphate (R02649, EC 2.7.2.8). Catalysed by acetylglutamate kinase: argB (G3M78_13065).
(3) N-Acetyl-L-glutamate 5-phosphate => N-Acetyl-L-glutamate 5-semialdehyde. Reaction R03443.
(4) N-Acetyl-L-glutamate 5-semialdehyde => N-Acetylornithine. Reaction R02283.
(5) N-Acetylornithine => L-Ornithine. N-Acetylornithine + L-Glutamate <=> L-Ornithine + N-Acetyl-L-glutamate (R02282, EC 2.3.1.35). Catalysed by glutamate N-acetyltransferase / amino-acid N-acetyltransferase: argJ.

## Reaction sequence 3 (genes listed for only part of it)
(1) Oxaloacetate + Acetyl-CoA => Citrate. Reaction R00351.
(2) Citrate => Isocitrate. Reaction R01325 then R01900 or R01324.
(3) Isocitrate => 2-Oxoglutarate. Isocitrate + NADP+ <=> Oxalosuccinate + NADPH + H+ (R01899, EC 1.1.1.42). Catalysed by isocitrate dehydrogenase: G3M78_06010. Then: Oxalosuccinate <=> 2-Oxoglutarate + CO2 (R00268, EC 1.1.1.42). Catalysed by isocitrate dehydrogenase: G3M78_06010. Alternatively: Isocitrate + NADP+ <=> 2-Oxoglutarate + CO2 + NADPH + H+ (R00267, EC 1.1.1.42). Catalysed by isocitrate dehydrogenase: G3M78_06010.

## Reaction sequence 4 (genes listed for only part of it)
(1) 3-Methyl-2-oxobutanoic acid + Acetyl-CoA => alpha-Isopropylmalate. alpha-Isopropylmalate + CoA <=> Acetyl-CoA + 3-Methyl-2-oxobutanoic acid + H2O (R01213, EC 2.3.3.13). Catalysed by 2-isopropylmalate synthase: G3M78_00290, G3M78_12815.
(2) alpha-Isopropylmalate => (2R,3S)-3-Isopropylmalate. Reaction R03968 then R04001.
(3) (2R,3S)-3-Isopropylmalate => 4-Methyl-2-oxopentanoate. (2R,3S)-3-Isopropylmalate + NAD+ <=> (2S)-2-Isopropyl-3-oxosuccinate + NADH + H+ (R04426, EC 1.1.1.85). Catalysed by 3-isopropylmalate dehydrogenase: leuB (G3M78_10595). Then: 4-Methyl-2-oxopentanoate + CO2 <=> (2S)-2-Isopropyl-3-oxosuccinate (R01652). Non-enzymatic.

## Further reactions
- D-erythro-3-Methylmalate => 2-Oxobutanoate. 2-Oxobutanoate + CO2 + NADH + H+ <=> D-erythro-3-Methylmalate + NAD+ (R00994, EC 1.1.1.85). Catalysed by 3-isopropylmalate dehydrogenase: leuB.
- L-Aspartate 4-semialdehyde => L-2,4-Diaminobutanoate. L-Glutamate + L-Aspartate 4-semialdehyde <=> 2-Oxoglutarate + L-2,4-Diaminobutanoate (R06977, EC 2.6.1.76). Catalysed by diaminobutyrate-2-oxoglutarate transaminase: ectB (G3M78_02745).
- Links 2-Oxoglutarate + L-Phenylalanine and L-Glutamate + Phenylpyruvate. L-Phenylalanine + 2-Oxoglutarate <=> Phenylpyruvate + L-Glutamate (R00694, EC 2.6.1.1). Catalysed by aspartate aminotransferase: G3M78_05440.
- Links 2-Oxoglutarate + L-Tyrosine and L-Glutamate + 3-(4-Hydroxyphenyl)pyruvate. L-Tyrosine + 2-Oxoglutarate <=> 3-(4-Hydroxyphenyl)pyruvate + L-Glutamate (R00734, EC 2.6.1.1). Catalysed by aspartate aminotransferase: G3M78_05440.
- 2-Oxoglutarate => Succinyl-CoA. 2-Oxoglutarate + CoA + NAD+ <=> Succinyl-CoA + CO2 + NADH + H+ (R08549, EC 1.2.1.105). Catalysed by dihydrolipoyl dehydrogenase: lpdA (G3M78_10710), G3M78_11995.
- 2-Oxoadipate => Glutaryl-CoA. 2-Oxoadipate + CoA + NAD+ <=> Glutaryl-CoA + CO2 + NADH + H+ (R01933, EC 1.2.1.-). Catalysed by dihydrolipoyl dehydrogenase: lpdA, G3M78_11995.
- Pyruvate => Acetyl-CoA. Pyruvate + CoA + NAD+ <=> Acetyl-CoA + CO2 + NADH + H+ (R00209, EC 1.2.1.104). Catalysed by dihydrolipoyl dehydrogenase: lpdA, G3M78_11995.
- Pyruvate => Acetyl-CoA. 2 Reduced ferredoxin + Acetyl-CoA + CO2 + 2 H+ <=> 2 Oxidized ferredoxin + Pyruvate + CoA (R01196, EC 1.2.7.1). Catalysed by pyruvate ferredoxin oxidoreductase alpha subunit: G3M78_05825, G3M78_08855; pyruvate ferredoxin oxidoreductase beta subunit: G3M78_05830, G3M78_08850; pyruvate ferredoxin oxidoreductase delta subunit: G3M78_05840; pyruvate ferredoxin oxidoreductase gamma subunit: G3M78_05835, G3M78_08845.
- 3-Methyl-2-oxobutanoic acid => 2-Methylpropanoyl-CoA. 3-Methyl-2-oxobutanoic acid + CoA + NAD+ <=> 2-Methylpropanoyl-CoA + CO2 + NADH + H+ (R01210, EC 1.2.1.25). Catalysed by dihydrolipoyl dehydrogenase: lpdA, G3M78_11995.
- 2-Oxobutanoate => Propanoyl-CoA. 2 Oxidized ferredoxin + 2-Oxobutanoate + CoA <=> 2 Reduced ferredoxin + Propanoyl-CoA + CO2 + 2 H+ (R01199, EC 1.2.7.1). Catalysed by pyruvate ferredoxin oxidoreductase alpha subunit: G3M78_05825, G3M78_08855; pyruvate ferredoxin oxidoreductase beta subunit: G3M78_05830, G3M78_08850; pyruvate ferredoxin oxidoreductase delta subunit: G3M78_05840; pyruvate ferredoxin oxidoreductase gamma subunit: G3M78_05835, G3M78_08845.
- 2-Oxobutanoate <=> (S)-2-Aminobutanoate. (S)-2-Aminobutanoate + 2-Oxoglutarate <=> 2-Oxobutanoate + L-Glutamate (R10991, EC 2.6.1.42). Catalysed by branched-chain amino acid aminotransferase: G3M78_11025.
- (S)-3-Methyl-2-oxopentanoic acid => (S)-2-Methylbutanoyl-CoA. (S)-3-Methyl-2-oxopentanoic acid + CoA + NAD+ <=> (S)-2-Methylbutanoyl-CoA + CO2 + NADH + H+ (R03171, EC 1.2.1.25). Catalysed by dihydrolipoyl dehydrogenase: lpdA, G3M78_11995.
- Oxaloacetate <=> L-Aspartate. L-Aspartate + 2-Oxoglutarate <=> Oxaloacetate + L-Glutamate (R00355, EC 2.6.1.1). Catalysed by aspartate aminotransferase: G3M78_05440.
- (2R,3S)-3-Isopropylmalate => 4-Methyl-2-oxopentanoate. (2R,3S)-3-Isopropylmalate + NAD+ <=> 4-Methyl-2-oxopentanoate + CO2 + NADH + H+ (R10052, EC 1.1.1.85). Catalysed by 3-isopropylmalate dehydrogenase: leuB.
- 4-Methyl-2-oxopentanoate <=> L-Leucine. L-Leucine + 2-Oxoglutarate <=> 4-Methyl-2-oxopentanoate + L-Glutamate (R01090, EC 2.6.1.42). Catalysed by branched-chain amino acid aminotransferase: G3M78_11025.
- 4-Methyl-2-oxopentanoate => 3-Methylbutanoyl-CoA. 4-Methyl-2-oxopentanoate + CoA + NAD+ <=> 3-Methylbutanoyl-CoA + CO2 + NADH + H+ (R01651, EC 1.2.1.25). Catalysed by dihydrolipoyl dehydrogenase: lpdA, G3M78_11995.
- Links 2-Oxo-5-methylthiopentanoic acid and Homomethionine. 2-Oxo-5-methylthiopentanoic acid + L-Amino acid <=> Homomethionine + 2-Oxo acid (R08622, EC 2.6.1.-). Catalysed by branched-chain amino acid aminotransferase: G3M78_11025.
- Links 2-Oxo-6-methylthiohexanoic acid and Dihomomethionine. 2-Oxo-6-methylthiohexanoic acid + L-Amino acid <=> Dihomomethionine + 2-Oxo acid (R08626, EC 2.6.1.-). Catalysed by branched-chain amino acid aminotransferase: G3M78_11025.

This pathway is 2-Oxocarboxylic acid metabolism - Candidatus Nitrohelix vancouverensis.
KEGG pathway nva01210
Class: Pathway map

2-Oxocarboxylic acids, also called 2-oxo acids and alpha-keto acids, are the most elementary set of metabolites that includes pyruvate (2-oxopropanoate), 2-oxobutanoate, oxaloacetate (2-oxosuccinate) and 2-oxoglutarate. This diagram illustrates the architecture of chain extension and modification reaction modules for 2-oxocarboxylic acids. The chain extension module RM001 is a tricarboxylic pathway where acetyl-CoA derived carbon is used to extend the chain length by one. The chain modification modules RM002 (including RM032) and RM033, together with a reductive amination step (RC00006 or RC00036), generate basic and branched-chain amino acids, respectively. The modification module RM030 is used in the biosynthesis of glucosinolates, a class of plant secondary metabolites, for conversion to oxime followed by addition of thio-glucose moiety. Furthermore, the chain extension from 2-oxoadipate to 2-oxosuberate is followed by coenzyme B biosynthesis in methonogenic archaea.

## Modules complete in this genome
- Valine/isoleucine biosynthesis, pyruvate => valine / 2-oxobutanoate => isoleucine (M00019)
- Ornithine biosynthesis, glutamate => ornithine (M00028)
- Ectoine biosynthesis, aspartate => ectoine (M00033)
- Citrate cycle, first carbon oxidation, oxaloacetate => 2-oxoglutarate (M00010)
- Leucine biosynthesis, 2-oxoisovalerate => 2-oxoisocaproate (M00432)
- Pyruvate oxidation, pyruvate => acetyl-CoA (M00307)

## Related pathways
- Citrate cycle (TCA cycle); Arginine biosynthesis; Alanine, aspartate and glutamate metabolism; Glycine, serine and threonine metabolism; Cysteine and methionine metabolism; Valine, leucine and isoleucine biosynthesis; Lysine biosynthesis; Lysine degradation; Pyruvate metabolism; Propanoate metabolism; Methane metabolism
